Reactions with no subsystem in an organism or community that the file does not name (part 1 of 2)
Subsystem of bin64.mdl (vicru93/Community-scale-metabolic-modelling-in-AD), a genome-scale metabolic model of an organism or community that the file does not name. It holds 123 reactions and 287 genes.

- ATP + CoA + fa6 => PPi + AMP + fa6coa in the cytosol. FACOAL160(ISO) (EC 6.2.1.3), encoded by bin64.fa_assembly.RAST.CDS.2225_mRNA and bin64.fa_assembly.RAST.CDS.747_mRNA and bin64.fa_assembly.RAST.CDS.2026_mRNA and bin64.fa_assembly.RAST.CDS.2532 and bin64.fa_assembly.RAST.CDS.1993_mRNA and bin64.fa_assembly.RAST.CDS.747 and bin64.fa_assembly.RAST.CDS.1644 and bin64.fa_assembly.RAST.CDS.1644_mRNA and bin64.fa_assembly.RAST.CDS.1994_mRNA and bin64.fa_assembly.RAST.CDS.1271_mRNA and bin64.fa_assembly.RAST.CDS.2225 and bin64.fa_assembly.RAST.CDS.2532_mRNA and bin64.fa_assembly.RAST.CDS.1271 and bin64.fa_assembly.RAST.CDS.1993 and bin64.fa_assembly.RAST.CDS.2026 and bin64.fa_assembly.RAST.CDS.1994. MetaNetX MNXR134818.
- CoA + Myristoyl-ACP <=> Myristoyl-CoA + ACP in the cytosol. [Acyl-carrier-protein] acetyltransferase, encoded by bin64.fa_assembly.RAST.CDS.657_mRNA and bin64.fa_assembly.RAST.CDS.657. MetaNetX MNXR123649.
- 0.0121667 DNA + 0.544167 Protein + 0.191167 mRNA + 0.00160004 CoA + 0.00160004 ACP + 0.00160004 NAD + 0.00160004 NADP + 0.00160004 K+ + 0.00160004 Mg + 0.00160004 fe3 + 0.00160004 Ca2+ + 0.00160004 Cl- + 0.00160004 Co2+ + 0.00160004 Cu2+ + 0.00160004 FAD + 0.00160004 Fe2+ + 0.00160004 Mn2+ + 0.00160004 Sulfate + 0.00160004 Zn2+ + 0.00160004 Pyridoxal phosphate + 0.00160004 Riboflavin + 0.00160004 S-Adenosyl-L-methionine + 0.00160004 10-Formyltetrahydrofolate + 0.00160004 Tetrahydrofolate + 0.00160004 5-Methyltetrahydrofolate + 0.00160004 GSH + 0.00160004 Heme + 0.00160004 Siroheme + 0.00160004 Spermidine + 0.00160004 Putrescine + 0.00160004 TPP + 0.00160004 Ubiquinone-8 + 0.00160004 2-Demethylmenaquinone 8 + 0.00160004 Menaquinone 8 + 0.00160004 Calomide + 0.0248035 Stearoylcardiolipin (B. subtilis) + 0.0248035 Phosphatidylglycerol dioctadecanoyl + 0.0248035 phosphatidylethanolamine dioctadecanoyl + 0.0320793 Lauroyl-KDO2-lipid IV(A) + 0.0320793 Bactoprenyl diphosphate + 0.0320793 Peptidoglycan polymer (n subunits) + 40 ATP + 40 H2O => 0.00160004 apo-ACP + 39.9984 Phosphate + 0.00160004 Dimethylbenzimidazole + 0.00160004 Cobinamide + 0.0320793 Peptidoglycan polymer (n-1 subunits) + 40 ADP + 40 H+ + Biomass in the cytosol. GramNegativeBiomass, no gene assigned.
- Undecaprenyl-diphospho-N-acetylmuramoyl--N-acetylglucosamine-L-ala-D-glu-meso-2-6-diaminopimeloyl-D-ala-D-ala + Peptidoglycan polymer (n-1 subunits) <=> Bactoprenyl diphosphate + Peptidoglycan polymer (n subunits) in the cytosol. Peptidoglycan subunit synthesis, encoded by bin64.fa_assembly.RAST.CDS.2581 and bin64.fa_assembly.RAST.CDS.1241 and bin64.fa_assembly.RAST.CDS.2278 and bin64.fa_assembly.RAST.CDS.197. MetaNetX MNXR136199.
- ATP + 1,2-Dianteisoheptadecanoyl-sn-glycerol <=> ADP + 1,2-dianteisoheptadecanoyl-sn-glycerol 3-phosphate in the cytosol. anteisoheptadecanoyl-Diacylglycerol kinase (EC 2.7.1.107), encoded by bin64.fa_assembly.RAST.CDS.270 and bin64.fa_assembly.RAST.CDS.270_mRNA. MetaNetX MNXR136250.
- CTP + 1,2-dianteisoheptadecanoyl-sn-glycerol 3-phosphate => PPi + H+ + CDP-1,2-dianteisoheptadecanoylglycerol in the cytosol. anteisoheptadecanoyl-phosphatidate cytidylyltransferase (EC 2.7.7.41), encoded by bin64.fa_assembly.RAST.CDS.1599 and bin64.fa_assembly.RAST.CDS.1599_mRNA. MetaNetX MNXR136217.
- L-Serine + CDP-1,2-dianteisoheptadecanoylglycerol => CMP + 2 H+ + Dianteisoheptadecanoylphosphatidylserine in the cytosol. anteisoheptadecanoyl-CDPdiacylglycerol-serine O-phosphatidyltransferase (EC 2.7.8.8), encoded by bin64.fa_assembly.RAST.CDS.1961. MetaNetX MNXR136223.
- 2 H+ + Dianteisoheptadecanoylphosphatidylserine => CO2 + Dianteisoheptadecanoylphosphatidylethanolamine in the cytosol. anteisoheptadecanoyl-phosphatidylserine decarboxylase (EC 4.1.1.65), encoded by bin64.fa_assembly.RAST.CDS.1960_mRNA and bin64.fa_assembly.RAST.CDS.1960. MetaNetX MNXR136229.
- Glycerol-3-phosphate + CDP-1,2-dianteisoheptadecanoylglycerol <=> CMP + Dianteisoheptadecanoylphosphatidylglycerophosphate in the cytosol. anteisoheptadecanoyl-CDPdiacylglycerol:sn-glycerol-3-phosphate 3-phosphatidyltransferase (EC 2.7.8.5), encoded by bin64.fa_assembly.RAST.CDS.1576_mRNA and bin64.fa_assembly.RAST.CDS.1576. MetaNetX MNXR136256.
- H2O + Gly-Phe <=> Glycine + L-Phenylalanine in the cytosol. Gly-Phe aminopeptidase (EC 3.4.11.2), encoded by (bin64.fa_assembly.RAST.CDS.950 and bin64.fa_assembly.RAST.CDS.950_mRNA) or (bin64.fa_assembly.RAST.CDS.1877 and bin64.fa_assembly.RAST.CDS.1877_mRNA) or (bin64.fa_assembly.RAST.CDS.2411 and bin64.fa_assembly.RAST.CDS.1921) or (bin64.fa_assembly.RAST.CDS.2411 and bin64.fa_assembly.RAST.CDS.1921). MetaNetX MNXR100357.
- H2O + L-alanylglycine <=> Glycine + L-Alanine in the cytosol. aminopeptidase (EC 3.4.13.18), encoded by (bin64.fa_assembly.RAST.CDS.950 and bin64.fa_assembly.RAST.CDS.950_mRNA) or (bin64.fa_assembly.RAST.CDS.1877 and bin64.fa_assembly.RAST.CDS.1877_mRNA) or (bin64.fa_assembly.RAST.CDS.2411 and bin64.fa_assembly.RAST.CDS.1921) or (bin64.fa_assembly.RAST.CDS.2411 and bin64.fa_assembly.RAST.CDS.1921). Rhea 36468; MetaNetX MNXR123346.
- H2O + Gly-Tyr <=> Glycine + L-Tyrosine in the cytosol. Gly-Try aminopeptidase (EC 3.4.11.2), encoded by (bin64.fa_assembly.RAST.CDS.950 and bin64.fa_assembly.RAST.CDS.950_mRNA) or (bin64.fa_assembly.RAST.CDS.1877 and bin64.fa_assembly.RAST.CDS.1877_mRNA) or (bin64.fa_assembly.RAST.CDS.2411 and bin64.fa_assembly.RAST.CDS.1921) or (bin64.fa_assembly.RAST.CDS.2411 and bin64.fa_assembly.RAST.CDS.1921). MetaNetX MNXR129847.
- H2O + Gly-Gln <=> Glycine + L-Glutamine in the cytosol. aminopeptidase (EC 3.4.13.18), encoded by (bin64.fa_assembly.RAST.CDS.950 and bin64.fa_assembly.RAST.CDS.950_mRNA) or (bin64.fa_assembly.RAST.CDS.1877 and bin64.fa_assembly.RAST.CDS.1877_mRNA) or (bin64.fa_assembly.RAST.CDS.2411 and bin64.fa_assembly.RAST.CDS.1921) or (bin64.fa_assembly.RAST.CDS.2411 and bin64.fa_assembly.RAST.CDS.1921). Rhea 37316; MetaNetX MNXR123351.
- H2O + Gly-Cys <=> Glycine + L-Cysteine in the cytosol. Gly-Cys aminopeptidase (EC 3.4.11.2), encoded by (bin64.fa_assembly.RAST.CDS.950 and bin64.fa_assembly.RAST.CDS.950_mRNA) or (bin64.fa_assembly.RAST.CDS.1877 and bin64.fa_assembly.RAST.CDS.1877_mRNA) or (bin64.fa_assembly.RAST.CDS.2411 and bin64.fa_assembly.RAST.CDS.1921) or (bin64.fa_assembly.RAST.CDS.2411 and bin64.fa_assembly.RAST.CDS.1921). MetaNetX MNXR137157.
- 0.388589 L-Glutamate + 27.685 H2O + 35.595 ATP + 0.904338 Glycine + 0.759012 L-Alanine + 0.506271 L-Lysine + 0.356206 L-Aspartate + 0.437557 L-Arginine + 0.388589 L-Glutamine + 0.318295 L-Serine + 0.226677 L-Methionine + 0.0837204 L-Tryptophan + 0.274066 L-Phenylalanine + 0.21404 L-Tyrosine + 0.135058 L-Cysteine + 0.665814 L-Leucine + 0.140587 L-Histidine + 0.326983 L-Proline + 0.356206 L-Asparagine + 0.624744 L-Valine + 0.374372 L-Threonine + 0.428869 L-Isoleucine => Protein + 35.595 ADP + 35.595 Phosphate + 35.595 H+ in the cytosol. Protein synthesis (B. subtilis), encoded by bin64.fa_assembly.RAST.CDS.943_mRNA and bin64.fa_assembly.RAST.CDS.1392 and bin64.fa_assembly.RAST.CDS.1191_mRNA and bin64.fa_assembly.RAST.CDS.954_mRNA and bin64.fa_assembly.RAST.CDS.945 and bin64.fa_assembly.RAST.CDS.1482_mRNA and bin64.fa_assembly.RAST.CDS.936_mRNA and bin64.fa_assembly.RAST.CDS.935_mRNA and bin64.fa_assembly.RAST.CDS.938_mRNA and bin64.fa_assembly.RAST.CDS.1183_mRNA and bin64.fa_assembly.RAST.CDS.930_mRNA and bin64.fa_assembly.RAST.CDS.928_mRNA and bin64.fa_assembly.RAST.CDS.261 and bin64.fa_assembly.RAST.CDS.1482 and bin64.fa_assembly.RAST.CDS.946 and bin64.fa_assembly.RAST.CDS.953_mRNA and bin64.fa_assembly.RAST.CDS.937 and bin64.fa_assembly.RAST.CDS.1846_mRNA and bin64.fa_assembly.RAST.CDS.940 and bin64.fa_assembly.RAST.CDS.947 and bin64.fa_assembly.RAST.CDS.948_mRNA and bin64.fa_assembly.RAST.CDS.896 and bin64.fa_assembly.RAST.CDS.746_mRNA and bin64.fa_assembly.RAST.CDS.931_mRNA and bin64.fa_assembly.RAST.CDS.934_mRNA and bin64.fa_assembly.RAST.CDS.1433_mRNA and bin64.fa_assembly.RAST.CDS.1182 and bin64.fa_assembly.RAST.CDS.1934 and bin64.fa_assembly.RAST.CDS.2646 and bin64.fa_assembly.RAST.CDS.2518 and bin64.fa_assembly.RAST.CDS.939 and bin64.fa_assembly.RAST.CDS.277 and bin64.fa_assembly.RAST.CDS.2435_mRNA and bin64.fa_assembly.RAST.CDS.2048_mRNA and bin64.fa_assembly.RAST.CDS.2092_mRNA and bin64.fa_assembly.RAST.CDS.928 and bin64.fa_assembly.RAST.CDS.249_mRNA and bin64.fa_assembly.RAST.CDS.276 and bin64.fa_assembly.RAST.CDS.755 and bin64.fa_assembly.RAST.CDS.2814_mRNA and bin64.fa_assembly.RAST.CDS.2806 and bin64.fa_assembly.RAST.CDS.248 and bin64.fa_assembly.RAST.CDS.2769 and bin64.fa_assembly.RAST.CDS.944 and bin64.fa_assembly.RAST.CDS.957_mRNA and bin64.fa_assembly.RAST.CDS.1188 and bin64.fa_assembly.RAST.CDS.1183 and bin64.fa_assembly.RAST.CDS.1935 and bin64.fa_assembly.RAST.CDS.2645 and bin64.fa_assembly.RAST.CDS.939_mRNA and bin64.fa_assembly.RAST.CDS.2530 and bin64.fa_assembly.RAST.CDS.931 and bin64.fa_assembly.RAST.CDS.929_mRNA and bin64.fa_assembly.RAST.CDS.2437_mRNA and bin64.fa_assembly.RAST.CDS.943 and bin64.fa_assembly.RAST.CDS.944_mRNA and bin64.fa_assembly.RAST.CDS.1191 and bin64.fa_assembly.RAST.CDS.2266 and bin64.fa_assembly.RAST.CDS.954 and bin64.fa_assembly.RAST.CDS.2769_mRNA and bin64.fa_assembly.RAST.CDS.2092 and bin64.fa_assembly.RAST.CDS.895 and bin64.fa_assembly.RAST.CDS.248_mRNA and bin64.fa_assembly.RAST.CDS.2253 and bin64.fa_assembly.RAST.CDS.2770 and bin64.fa_assembly.RAST.CDS.833_mRNA and bin64.fa_assembly.RAST.CDS.652 and bin64.fa_assembly.RAST.CDS.689_mRNA and bin64.fa_assembly.RAST.CDS.714_mRNA and bin64.fa_assembly.RAST.CDS.941_mRNA and bin64.fa_assembly.RAST.CDS.2266_mRNA and bin64.fa_assembly.RAST.CDS.714 and bin64.fa_assembly.RAST.CDS.886 and bin64.fa_assembly.RAST.CDS.261_mRNA and bin64.fa_assembly.RAST.CDS.2435 and bin64.fa_assembly.RAST.CDS.22 and bin64.fa_assembly.RAST.CDS.331 and bin64.fa_assembly.RAST.CDS.947_mRNA and bin64.fa_assembly.RAST.CDS.1189 and bin64.fa_assembly.RAST.CDS.1190 and bin64.fa_assembly.RAST.CDS.1392_mRNA and bin64.fa_assembly.RAST.CDS.941 and bin64.fa_assembly.RAST.CDS.754 and bin64.fa_assembly.RAST.CDS.932_mRNA and bin64.fa_assembly.RAST.CDS.884 and bin64.fa_assembly.RAST.CDS.938 and bin64.fa_assembly.RAST.CDS.2434_mRNA and bin64.fa_assembly.RAST.CDS.2770_mRNA and bin64.fa_assembly.RAST.CDS.2806_mRNA and bin64.fa_assembly.RAST.CDS.945_mRNA and bin64.fa_assembly.RAST.CDS.1885 and bin64.fa_assembly.RAST.CDS.1433 and bin64.fa_assembly.RAST.CDS.1189_mRNA and bin64.fa_assembly.RAST.CDS.1885_mRNA and bin64.fa_assembly.RAST.CDS.689 and bin64.fa_assembly.RAST.CDS.2519 and bin64.fa_assembly.RAST.CDS.38 and bin64.fa_assembly.RAST.CDS.1937 and bin64.fa_assembly.RAST.CDS.895_mRNA and bin64.fa_assembly.RAST.CDS.1182_mRNA and bin64.fa_assembly.RAST.CDS.1922_mRNA and bin64.fa_assembly.RAST.CDS.936 and bin64.fa_assembly.RAST.CDS.276_mRNA and bin64.fa_assembly.RAST.CDS.957 and bin64.fa_assembly.RAST.CDS.1846 and bin64.fa_assembly.RAST.CDS.277_mRNA and bin64.fa_assembly.RAST.CDS.2494 and bin64.fa_assembly.RAST.CDS.946_mRNA and bin64.fa_assembly.RAST.CDS.2494_mRNA and bin64.fa_assembly.RAST.CDS.2048 and bin64.fa_assembly.RAST.CDS.2814 and bin64.fa_assembly.RAST.CDS.1194 and bin64.fa_assembly.RAST.CDS.932 and bin64.fa_assembly.RAST.CDS.746 and bin64.fa_assembly.RAST.CDS.2646_mRNA and bin64.fa_assembly.RAST.CDS.933_mRNA and bin64.fa_assembly.RAST.CDS.934 and bin64.fa_assembly.RAST.CDS.1808_mRNA and bin64.fa_assembly.RAST.CDS.1922 and bin64.fa_assembly.RAST.CDS.833 and bin64.fa_assembly.RAST.CDS.955 and bin64.fa_assembly.RAST.CDS.249 and bin64.fa_assembly.RAST.CDS.1808 and bin64.fa_assembly.RAST.CDS.754_mRNA and bin64.fa_assembly.RAST.CDS.22_mRNA and bin64.fa_assembly.RAST.CDS.933 and bin64.fa_assembly.RAST.CDS.1188_mRNA and bin64.fa_assembly.RAST.CDS.942 and bin64.fa_assembly.RAST.CDS.331_mRNA and bin64.fa_assembly.RAST.CDS.2437 and bin64.fa_assembly.RAST.CDS.948 and bin64.fa_assembly.RAST.CDS.2434 and bin64.fa_assembly.RAST.CDS.884_mRNA and bin64.fa_assembly.RAST.CDS.937_mRNA and bin64.fa_assembly.RAST.CDS.1190_mRNA and bin64.fa_assembly.RAST.CDS.935 and bin64.fa_assembly.RAST.CDS.953 and bin64.fa_assembly.RAST.CDS.929 and bin64.fa_assembly.RAST.CDS.755_mRNA and bin64.fa_assembly.RAST.CDS.930 and bin64.fa_assembly.RAST.CDS.2530_mRNA and bin64.fa_assembly.RAST.CDS.940_mRNA. MetaNetX MNXR134852.
- H2O + Gly-Leu <=> Glycine + L-Leucine in the cytosol. Gly-Leu aminopeptidase (EC 3.4.11.2), encoded by (bin64.fa_assembly.RAST.CDS.950 and bin64.fa_assembly.RAST.CDS.950_mRNA) or (bin64.fa_assembly.RAST.CDS.1877 and bin64.fa_assembly.RAST.CDS.1877_mRNA) or (bin64.fa_assembly.RAST.CDS.2411 and bin64.fa_assembly.RAST.CDS.1921) or (bin64.fa_assembly.RAST.CDS.2411 and bin64.fa_assembly.RAST.CDS.1921). MetaNetX MNXR100349.
- H2O + Gly-Met <=> Glycine + L-Methionine in the cytosol. aminopeptidase (EC 3.4.13.18), encoded by (bin64.fa_assembly.RAST.CDS.950 and bin64.fa_assembly.RAST.CDS.950_mRNA) or (bin64.fa_assembly.RAST.CDS.1877 and bin64.fa_assembly.RAST.CDS.1877_mRNA) or (bin64.fa_assembly.RAST.CDS.2411 and bin64.fa_assembly.RAST.CDS.1921) or (bin64.fa_assembly.RAST.CDS.2411 and bin64.fa_assembly.RAST.CDS.1921). Rhea 37324; MetaNetX MNXR123343.
- H2O + gly-asn-L <=> Glycine + L-Asparagine in the cytosol. methionyl aminopeptidase, encoded by (bin64.fa_assembly.RAST.CDS.950 and bin64.fa_assembly.RAST.CDS.950_mRNA) or (bin64.fa_assembly.RAST.CDS.1877 and bin64.fa_assembly.RAST.CDS.1877_mRNA) or (bin64.fa_assembly.RAST.CDS.2411 and bin64.fa_assembly.RAST.CDS.1921) or (bin64.fa_assembly.RAST.CDS.2411 and bin64.fa_assembly.RAST.CDS.1921). MetaNetX MNXR137145.
- H2O + H+ + met-L-ala-L <=> L-Alanine + L-Methionine in the cytosol. methionyl aminopeptidase, encoded by (bin64.fa_assembly.RAST.CDS.950 and bin64.fa_assembly.RAST.CDS.950_mRNA) or (bin64.fa_assembly.RAST.CDS.1877 and bin64.fa_assembly.RAST.CDS.1877_mRNA) or (bin64.fa_assembly.RAST.CDS.2411 and bin64.fa_assembly.RAST.CDS.1921) or (bin64.fa_assembly.RAST.CDS.2411 and bin64.fa_assembly.RAST.CDS.1921). MetaNetX MNXR137141.
- H2O + ala-L-Thr-L <=> L-Alanine + L-Threonine in the cytosol. methionyl aminopeptidase, encoded by (bin64.fa_assembly.RAST.CDS.950 and bin64.fa_assembly.RAST.CDS.950_mRNA) or (bin64.fa_assembly.RAST.CDS.1877 and bin64.fa_assembly.RAST.CDS.1877_mRNA) or (bin64.fa_assembly.RAST.CDS.2411 and bin64.fa_assembly.RAST.CDS.1921) or (bin64.fa_assembly.RAST.CDS.2411 and bin64.fa_assembly.RAST.CDS.1921). MetaNetX MNXR137144.
- H2O + Ala-Gln <=> L-Alanine + L-Glutamine in the cytosol. aminopeptidase (EC 3.4.13.18), encoded by bin64.fa_assembly.RAST.CDS.1877 and bin64.fa_assembly.RAST.CDS.1877_mRNA. Rhea 37276; MetaNetX MNXR123345.
- H2O + ala-L-glu-L <=> L-Glutamate + L-Alanine in the cytosol. methionyl aminopeptidase, encoded by (bin64.fa_assembly.RAST.CDS.950 and bin64.fa_assembly.RAST.CDS.950_mRNA) or (bin64.fa_assembly.RAST.CDS.1877 and bin64.fa_assembly.RAST.CDS.1877_mRNA) or (bin64.fa_assembly.RAST.CDS.2411 and bin64.fa_assembly.RAST.CDS.1921) or (bin64.fa_assembly.RAST.CDS.2411 and bin64.fa_assembly.RAST.CDS.1921). MetaNetX MNXR137143.
- ATP + L-Glutamate + 10-Formyltetrahydrofolate => ADP + Phosphate + H+ + 10-Formyl-THF-L-glutamate in the cytosol. 10-Formyltetrahydrofolate:L-glutamate ligase (ADP-forming) (EC 6.3.2.17, 6.3.2.12), encoded by bin64.fa_assembly.RAST.CDS.690. KEGG R01654; MetaNetX MNXR141897, MNXR139056.
- H2O + ala-L-asp-L <=> L-Alanine + L-Aspartate in the cytosol. aminopeptidase (EC 3.4.13.18), encoded by (bin64.fa_assembly.RAST.CDS.950 and bin64.fa_assembly.RAST.CDS.950_mRNA) or (bin64.fa_assembly.RAST.CDS.1877 and bin64.fa_assembly.RAST.CDS.1877_mRNA) or (bin64.fa_assembly.RAST.CDS.2411 and bin64.fa_assembly.RAST.CDS.1921) or (bin64.fa_assembly.RAST.CDS.2411 and bin64.fa_assembly.RAST.CDS.1921). Rhea 37268; MetaNetX MNXR123344.
- H2O + Ala-His <=> L-Alanine + L-Histidine in the cytosol. aminopeptidase (EC 3.4.13.18), encoded by (bin64.fa_assembly.RAST.CDS.950 and bin64.fa_assembly.RAST.CDS.950_mRNA) or (bin64.fa_assembly.RAST.CDS.1877 and bin64.fa_assembly.RAST.CDS.1877_mRNA) or (bin64.fa_assembly.RAST.CDS.2411 and bin64.fa_assembly.RAST.CDS.1921) or (bin64.fa_assembly.RAST.CDS.2411 and bin64.fa_assembly.RAST.CDS.1921). Rhea 37284; MetaNetX MNXR142490, MNXR123347.
- NADPH + H+ + 13-methyl-3-oxo-tetra-decanoyl-ACP <=> NADP + 13-methyl-3-hydroxy-tetra-decanoyl-ACP in the cytosol. 13-methyl-3-oxo-tetra-decanoyl-ACP:NADP+ oxidoreductase (EC 1.1.1.0), encoded by bin64.fa_assembly.RAST.CDS.2591_mRNA and bin64.fa_assembly.RAST.CDS.2591. MetaNetX MNXR134898.
- Pyruvate + UTP => UDP + Phosphoenolpyruvate + H+ in the cytosol. UTP:pyruvate 2-O-phosphotransferase (EC 2.7.1.40), encoded by bin64.fa_assembly.RAST.CDS.574_mRNA and bin64.fa_assembly.RAST.CDS.574. Rhea 56951; KEGG R00659; MetaNetX MNXR103372.
- NADPH + H+ + 8-methyl-3-oxo-nonanoyl-ACP <=> NADP + 8-methyl-3-hydroxy-nonanoyl-ACP in the cytosol. 8-methyl-3-oxo-nonanoyl-ACP:NADP+ oxidoreductase (EC 1.1.1.0), encoded by bin64.fa_assembly.RAST.CDS.2591_mRNA and bin64.fa_assembly.RAST.CDS.2591. MetaNetX MNXR134915.
- NAD + TTP => NADP + H+ + dTDP in the cytosol. NAD kinase (dTTP) (EC 2.7.1.23), encoded by bin64.fa_assembly.RAST.CDS.633_mRNA and bin64.fa_assembly.RAST.CDS.633. MetaNetX MNXR142368.
- 24 UDP-N-acetylglucosamine + Palmitoyllipoteichoic acid (n=24), linked, unsubstituted <=> 24 UDP + Palmitoyllipoteichoic acid (n=24), linked, N-acetyl-D-glucosamine in the cytosol. palmitoyl-lipoteichoic acid synthesis (n=24), linked, N-acetylglucosamine substituted (EC 2.7.8.-), encoded by bin64.fa_assembly.RAST.CDS.1289 and bin64.fa_assembly.RAST.CDS.1289_mRNA. MetaNetX MNXR136303.
- H2O + gly-pro-L => Glycine + L-Proline in the cytosol. methionyl aminopeptidase, encoded by (bin64.fa_assembly.RAST.CDS.950 and bin64.fa_assembly.RAST.CDS.950_mRNA) or (bin64.fa_assembly.RAST.CDS.1877 and bin64.fa_assembly.RAST.CDS.1877_mRNA) or (bin64.fa_assembly.RAST.CDS.2411 and bin64.fa_assembly.RAST.CDS.1921) or (bin64.fa_assembly.RAST.CDS.2411 and bin64.fa_assembly.RAST.CDS.1921). MetaNetX MNXR137142.
- O2 + 2 2-Methylbutyryl-CoA => 2 H2O + 2 Tiglyl-CoA in the cytosol. (S)-2-methylbutanoyl-CoA:oxygen 2,3-oxidoreductase (EC 1.3.99.2), encoded by bin64.fa_assembly.RAST.CDS.1409 and bin64.fa_assembly.RAST.CDS.973_mRNA and bin64.fa_assembly.RAST.CDS.973 and bin64.fa_assembly.RAST.CDS.1409_mRNA. MetaNetX MNXR95309.
- ATP + CoA + fa4 => PPi + AMP + fa4coa in the cytosol. FACOAL150(anteiso) (EC 6.2.1.3), encoded by bin64.fa_assembly.RAST.CDS.2225_mRNA and bin64.fa_assembly.RAST.CDS.747_mRNA and bin64.fa_assembly.RAST.CDS.2026_mRNA and bin64.fa_assembly.RAST.CDS.2532 and bin64.fa_assembly.RAST.CDS.1993_mRNA and bin64.fa_assembly.RAST.CDS.747 and bin64.fa_assembly.RAST.CDS.1644 and bin64.fa_assembly.RAST.CDS.1644_mRNA and bin64.fa_assembly.RAST.CDS.1994_mRNA and bin64.fa_assembly.RAST.CDS.1271_mRNA and bin64.fa_assembly.RAST.CDS.2225 and bin64.fa_assembly.RAST.CDS.2532_mRNA and bin64.fa_assembly.RAST.CDS.1271 and bin64.fa_assembly.RAST.CDS.1993 and bin64.fa_assembly.RAST.CDS.2026 and bin64.fa_assembly.RAST.CDS.1994. MetaNetX MNXR134816.
- ATP + 1,2-Diisopentadecanoyl-sn-glycerol <=> ADP + 1,2-diisopentadecanoyl-sn-glycerol 3-phosphate in the cytosol. isopentadecanoyl-Diacylglycerol kinase (EC 2.7.1.107), encoded by bin64.fa_assembly.RAST.CDS.270 and bin64.fa_assembly.RAST.CDS.270_mRNA. MetaNetX MNXR136252.
- CTP + 1,2-diisopentadecanoyl-sn-glycerol 3-phosphate => PPi + H+ + CDP-1,2-diisopentadecanoylglycerol in the cytosol. isopentadecanoyl-phosphatidate cytidylyltransferase (EC 2.7.7.41), encoded by bin64.fa_assembly.RAST.CDS.1599 and bin64.fa_assembly.RAST.CDS.1599_mRNA. MetaNetX MNXR136219.
- Glycerol-3-phosphate + CDP-1,2-diisopentadecanoylglycerol <=> CMP + Diisopentadecanoylphosphatidylglycerophosphate in the cytosol. isopentadecanoyl-CDPdiacylglycerol:sn-glycerol-3-phosphate 3-phosphatidyltransferase (EC 2.7.8.5), encoded by bin64.fa_assembly.RAST.CDS.1576_mRNA and bin64.fa_assembly.RAST.CDS.1576. MetaNetX MNXR136258.
- L-Serine + CDP-1,2-diisopentadecanoylglycerol => CMP + 2 H+ + Diisopentadecanoylphosphatidylserine in the cytosol. isopentadecanoyl-CDPdiacylglycerol-serine O-phosphatidyltransferase (EC 2.7.8.8), encoded by bin64.fa_assembly.RAST.CDS.1961. MetaNetX MNXR136225.
- 2 H+ + Diisopentadecanoylphosphatidylserine => CO2 + Diisopentadecanoylphosphatidylethanolamine in the cytosol. isopentadecanoyl-phosphatidylserine decarboxylase (EC 4.1.1.65), encoded by bin64.fa_assembly.RAST.CDS.1960_mRNA and bin64.fa_assembly.RAST.CDS.1960. MetaNetX MNXR136231.
- 24 UDP-N-acetylglucosamine + Anteisopentadecanoyllipoteichoic acid (n=24), linked, unsubstituted <=> 24 UDP + Anteisopentadecanoyllipoteichoic acid (n=24), linked, N-acetyl-D-glucosamine in the cytosol. anteisopentadecanoyl-lipoteichoic acid synthesis (n=24), linked, N-acetylglucosamine substituted (EC 2.7.8.-), encoded by bin64.fa_assembly.RAST.CDS.1289 and bin64.fa_assembly.RAST.CDS.1289_mRNA. MetaNetX MNXR136310.
- NADPH + H+ + 4-methyl-3-oxo-pentanoyl-ACP <=> NADP + 4-methyl-3-hydroxy-pentanoyl-ACP in the cytosol. 4-methyl-3-oxo-pentanoyl-ACP:NADP+ oxidoreductase (EC 1.1.1.0), encoded by bin64.fa_assembly.RAST.CDS.2591_mRNA and bin64.fa_assembly.RAST.CDS.2591. MetaNetX MNXR134907.
- NADPH + H+ + 10-methyl-3-oxo-undecanoyl-ACP <=> NADP + 10-methyl-3-hydroxy-undecanoyl-ACP in the cytosol. 10-methyl-3-oxo-undecanoyl-ACP:NADP+ oxidoreductase (EC 1.1.1.0), encoded by bin64.fa_assembly.RAST.CDS.2591_mRNA and bin64.fa_assembly.RAST.CDS.2591. MetaNetX MNXR134919.
- NADPH + H+ + 5-methyl-3-oxo-hexanoyl-ACP <=> NADP + 5-methyl-3-hydroxy-hexanoyl-ACP in the cytosol. 5-methyl-3-oxo-hexanoyl-ACP:NADP+ oxidoreductase (EC 1.1.1.0), encoded by bin64.fa_assembly.RAST.CDS.2591_mRNA and bin64.fa_assembly.RAST.CDS.2591. MetaNetX MNXR134882.
- 5-methyl-3-hydroxy-hexanoyl-ACP <=> H2O + 5-methyl-trans-hex-2-enoyl-ACP in the cytosol. 5-methyl-3-hydroxy-hexanoyl-ACP hydro-lyase (EC 4.2.1.0), encoded by bin64.fa_assembly.RAST.CDS.1288 and bin64.fa_assembly.RAST.CDS.1288_mRNA. MetaNetX MNXR134883.
- Acetyl-CoA + Carboxybiotin-carboxyl-carrier protein => Malonyl-CoA + Holo-[carboxylase] in the cytosol. Acetyl-CoA:carbon-dioxide ligase (ADP-forming) (EC 6.4.1.2), encoded by bin64.fa_assembly.RAST.CDS.571 and bin64.fa_assembly.RAST.CDS.572 and bin64.fa_assembly.RAST.CDS.571_mRNA and bin64.fa_assembly.RAST.CDS.543 and bin64.fa_assembly.RAST.CDS.572_mRNA. Rhea 54731; KEGG R04386; MetaNetX MNXR95220.
- NADPH + H+ + 7-methyl-3-oxo-octanoyl-ACP <=> NADP + 7-methyl-3-hydroxy-octanoyl-ACP in the cytosol. 7-methyl-3-oxo-octanoyl-ACP:NADP+ oxidoreductase (EC 1.1.1.0), encoded by bin64.fa_assembly.RAST.CDS.2591_mRNA and bin64.fa_assembly.RAST.CDS.2591. MetaNetX MNXR134886.
- 7-methyl-3-hydroxy-octanoyl-ACP <=> H2O + 7-methyl-trans-oct-2-enoyl-ACP in the cytosol. 7-methyl-3-hydroxy-octanoyl-ACP hydro-lyase (EC 4.2.1.0), encoded by bin64.fa_assembly.RAST.CDS.1288 and bin64.fa_assembly.RAST.CDS.1288_mRNA. MetaNetX MNXR134887.
- H2O + NAD + Aminoacetaldehyde => NADH + Glycine + 2 H+ in the cytosol. aldehyde dehydrogenase (aminoacetaldehyde, NAD), encoded by bin64.fa_assembly.RAST.CDS.1583 and bin64.fa_assembly.RAST.CDS.1583_mRNA. Rhea 16186; MetaNetX MNXR95752.
- H2O + Ala-Leu => L-Alanine + L-Leucine in the cytosol. aminopeptidase (EC 3.4.13.18), encoded by (bin64.fa_assembly.RAST.CDS.950 and bin64.fa_assembly.RAST.CDS.950_mRNA) or (bin64.fa_assembly.RAST.CDS.1877 and bin64.fa_assembly.RAST.CDS.1877_mRNA) or (bin64.fa_assembly.RAST.CDS.2411 and bin64.fa_assembly.RAST.CDS.1921) or (bin64.fa_assembly.RAST.CDS.2411 and bin64.fa_assembly.RAST.CDS.1921). Rhea 37292; MetaNetX MNXR123348.
- Pyruvate + CTP => Phosphoenolpyruvate + H+ + CDP in the cytosol. CTP:pyruvate 2-O-phosphotransferase (EC 2.7.1.40), encoded by bin64.fa_assembly.RAST.CDS.574_mRNA and bin64.fa_assembly.RAST.CDS.574. Rhea 56955; KEGG R00572; MetaNetX MNXR103373.
- ATP + CoA + fa12 => PPi + AMP + fa12coa in the cytosol. FACOAL170(anteiso) (EC 6.2.1.3), encoded by bin64.fa_assembly.RAST.CDS.2225_mRNA and bin64.fa_assembly.RAST.CDS.747_mRNA and bin64.fa_assembly.RAST.CDS.2026_mRNA and bin64.fa_assembly.RAST.CDS.2532 and bin64.fa_assembly.RAST.CDS.1993_mRNA and bin64.fa_assembly.RAST.CDS.747 and bin64.fa_assembly.RAST.CDS.1644 and bin64.fa_assembly.RAST.CDS.1644_mRNA and bin64.fa_assembly.RAST.CDS.1994_mRNA and bin64.fa_assembly.RAST.CDS.1271_mRNA and bin64.fa_assembly.RAST.CDS.2225 and bin64.fa_assembly.RAST.CDS.2532_mRNA and bin64.fa_assembly.RAST.CDS.1271 and bin64.fa_assembly.RAST.CDS.1993 and bin64.fa_assembly.RAST.CDS.2026 and bin64.fa_assembly.RAST.CDS.1994. MetaNetX MNXR134819.
- NADPH + H+ + 14-methyl-3-oxo-pentadecanoyl-ACP <=> NADP + 14-methyl-3-hydroxy-pentadecanoyl-ACP in the cytosol. 14-methyl-3-oxo-pentadecanoyl-ACP:NADP+ oxidoreductase (EC 1.1.1.0), encoded by bin64.fa_assembly.RAST.CDS.2591_mRNA and bin64.fa_assembly.RAST.CDS.2591. MetaNetX MNXR134927.